Pathway: Metabolic pathways - Pseudoalteromonas marina (part 1 of 7)
KEGG pathway pmaa01100
Organism: Pseudoalteromonas marina (Prokaryotes > Bacteria > other Gammaproteobacteria > Pseudoalteromonas)
Derived from the reference map by orthology, which does not show that the pathway is active here.
Class: Pathway map

Fatty acid biosynthesis, elongation (module M00083, complete in this genome)
(1) Acetyl-[acyl-carrier protein] + Malonyl-[acyl-carrier protein] <=> Acetoacetyl-[acp]. Acetyl-[acyl-carrier protein] + Malonyl-[acyl-carrier protein] <=> Acetoacetyl-[acp] + CO2 + Acyl-carrier protein (R04355, EC 2.3.1.179, 2.3.1.41). Catalysed by 3-oxoacyl-[acyl-carrier-protein] synthase I: CPA52_11260; 3-oxoacyl-[acyl-carrier-protein] synthase II: fabF (CPA52_06345).
(2) Acetoacetyl-[acp] <=> (3R)-3-Hydroxybutanoyl-[acyl-carrier protein]. (3R)-3-Hydroxybutanoyl-[acyl-carrier protein] + NADP+ <=> Acetoacetyl-[acp] + NADPH + H+ (R04533, EC 1.1.1.100). Catalysed by 3-oxoacyl-[acyl-carrier protein] reductase: fabG (CPA52_06335), fabG (CPA52_07830).
(3) (3R)-3-Hydroxybutanoyl-[acyl-carrier protein] <=> But-2-enoyl-[acyl-carrier protein]. (3R)-3-Hydroxybutanoyl-[acyl-carrier protein] <=> But-2-enoyl-[acyl-carrier protein] + H2O (R04428, EC 4.2.1.59). Catalysed by 3-hydroxyacyl-[acyl-carrier protein] dehydratase / trans-2-decenoyl-[acyl-carrier protein] isomerase: CPA52_07955; 3-hydroxyacyl-[acyl-carrier-protein] dehydratase: fabZ (CPA52_05145).
(4) But-2-enoyl-[acyl-carrier protein] <=> Butyryl-[acp]. Butyryl-[acp] + NAD+ <=> But-2-enoyl-[acyl-carrier protein] + NADH + H+ (R04429, EC 1.3.1.9). Catalysed by enoyl-[acyl-carrier protein] reductase / trans-2-enoyl-CoA reductase (NAD+): CPA52_04025.
(5) Butyryl-[acp] + Malonyl-[acyl-carrier protein] <=> 3-Oxohexanoyl-[acp]. Butyryl-[acp] + Malonyl-[acyl-carrier protein] <=> 3-Oxohexanoyl-[acp] + CO2 + Acyl-carrier protein (R04952, EC 2.3.1.179, 2.3.1.41). Catalysed by 3-oxoacyl-[acyl-carrier-protein] synthase I: CPA52_11260; 3-oxoacyl-[acyl-carrier-protein] synthase II: fabF.
(6) 3-Oxohexanoyl-[acp] <=> (3R)-3-Hydroxyhexanoyl-[acyl-carrier protein]. (3R)-3-Hydroxyhexanoyl-[acyl-carrier protein] + NADP+ <=> 3-Oxohexanoyl-[acp] + NADPH + H+ (R04953, EC 1.1.1.100). Catalysed by 3-oxoacyl-[acyl-carrier protein] reductase: fabG.
(7) (3R)-3-Hydroxyhexanoyl-[acyl-carrier protein] <=> trans-Hex-2-enoyl-[acp]. (3R)-3-Hydroxyhexanoyl-[acyl-carrier protein] <=> trans-Hex-2-enoyl-[acp] + H2O (R04954, EC 4.2.1.59). Catalysed by 3-hydroxyacyl-[acyl-carrier protein] dehydratase / trans-2-decenoyl-[acyl-carrier protein] isomerase: CPA52_07955; 3-hydroxyacyl-[acyl-carrier-protein] dehydratase: fabZ.
(8) trans-Hex-2-enoyl-[acp] <=> Hexanoyl-[acp]. Hexanoyl-[acp] + NAD+ <=> trans-Hex-2-enoyl-[acp] + NADH + H+ (R04955, EC 1.3.1.9). Catalysed by enoyl-[acyl-carrier protein] reductase / trans-2-enoyl-CoA reductase (NAD+): CPA52_04025.
(9) Hexanoyl-[acp] + Malonyl-[acyl-carrier protein] <=> 3-Oxooctanoyl-[acp]. Hexanoyl-[acp] + Malonyl-[acyl-carrier protein] <=> 3-Oxooctanoyl-[acp] + CO2 + Acyl-carrier protein (R04957, EC 2.3.1.179, 2.3.1.41). Catalysed by 3-oxoacyl-[acyl-carrier-protein] synthase I: CPA52_11260; 3-oxoacyl-[acyl-carrier-protein] synthase II: fabF.
(10) 3-Oxooctanoyl-[acp] <=> (3R)-3-Hydroxyoctanoyl-[acyl-carrier protein]. (3R)-3-Hydroxyoctanoyl-[acyl-carrier protein] + NADP+ <=> 3-Oxooctanoyl-[acp] + NADPH + H+ (R04536, EC 1.1.1.100). Catalysed by 3-oxoacyl-[acyl-carrier protein] reductase: fabG.
(11) (3R)-3-Hydroxyoctanoyl-[acyl-carrier protein] <=> trans-Oct-2-enoyl-[acp]. (3R)-3-Hydroxyoctanoyl-[acyl-carrier protein] <=> trans-Oct-2-enoyl-[acp] + H2O (R04537, EC 4.2.1.59). Catalysed by 3-hydroxyacyl-[acyl-carrier protein] dehydratase / trans-2-decenoyl-[acyl-carrier protein] isomerase: CPA52_07955; 3-hydroxyacyl-[acyl-carrier-protein] dehydratase: fabZ.
(12) trans-Oct-2-enoyl-[acp] <=> Octanoyl-[acp]. Octanoyl-[acp] + NAD+ <=> trans-Oct-2-enoyl-[acp] + NADH + H+ (R04958, EC 1.3.1.9). Catalysed by enoyl-[acyl-carrier protein] reductase / trans-2-enoyl-CoA reductase (NAD+): CPA52_04025.
(13) Octanoyl-[acp] + Malonyl-[acyl-carrier protein] <=> 3-Oxodecanoyl-[acp]. Octanoyl-[acp] + Malonyl-[acyl-carrier protein] <=> 3-Oxodecanoyl-[acp] + CO2 + Acyl-carrier protein (R04960, EC 2.3.1.179, 2.3.1.41). Catalysed by 3-oxoacyl-[acyl-carrier-protein] synthase I: CPA52_11260; 3-oxoacyl-[acyl-carrier-protein] synthase II: fabF.
(14) 3-Oxodecanoyl-[acp] <=> (3R)-3-Hydroxydecanoyl-[acyl-carrier protein]. (3R)-3-Hydroxydecanoyl-[acyl-carrier protein] + NADP+ <=> 3-Oxodecanoyl-[acp] + NADPH (R04534, EC 1.1.1.100). Catalysed by 3-oxoacyl-[acyl-carrier protein] reductase: fabG.
(15) (3R)-3-Hydroxydecanoyl-[acyl-carrier protein] <=> trans-Dec-2-enoyl-[acp]. (3R)-3-Hydroxydecanoyl-[acyl-carrier protein] <=> trans-Dec-2-enoyl-[acp] + H2O (R04535, EC 4.2.1.59). Catalysed by 3-hydroxyacyl-[acyl-carrier protein] dehydratase / trans-2-decenoyl-[acyl-carrier protein] isomerase: CPA52_07955; 3-hydroxyacyl-[acyl-carrier-protein] dehydratase: fabZ.
(16) trans-Dec-2-enoyl-[acp] <=> Decanoyl-[acp]. Decanoyl-[acp] + NAD+ <=> trans-Dec-2-enoyl-[acp] + NADH + H+ (R04961, EC 1.3.1.9). Catalysed by enoyl-[acyl-carrier protein] reductase / trans-2-enoyl-CoA reductase (NAD+): CPA52_04025.
(17) Decanoyl-[acp] + Malonyl-[acyl-carrier protein] <=> 3-Oxododecanoyl-[acp]. Decanoyl-[acp] + Malonyl-[acyl-carrier protein] <=> 3-Oxododecanoyl-[acp] + CO2 + Acyl-carrier protein (R04963, EC 2.3.1.179, 2.3.1.41). Catalysed by 3-oxoacyl-[acyl-carrier-protein] synthase I: CPA52_11260; 3-oxoacyl-[acyl-carrier-protein] synthase II: fabF.
(18) 3-Oxododecanoyl-[acp] <=> (3R)-3-Hydroxydodecanoyl-[acyl-carrier protein]. (3R)-3-Hydroxydodecanoyl-[acyl-carrier protein] + NADP+ <=> 3-Oxododecanoyl-[acp] + NADPH + H+ (R04964, EC 1.1.1.100). Catalysed by 3-oxoacyl-[acyl-carrier protein] reductase: fabG.
(19) (3R)-3-Hydroxydodecanoyl-[acyl-carrier protein] <=> trans-Dodec-2-enoyl-[acp]. (3R)-3-Hydroxydodecanoyl-[acyl-carrier protein] <=> trans-Dodec-2-enoyl-[acp] + H2O (R04965, EC 4.2.1.59). Catalysed by 3-hydroxyacyl-[acyl-carrier protein] dehydratase / trans-2-decenoyl-[acyl-carrier protein] isomerase: CPA52_07955; 3-hydroxyacyl-[acyl-carrier-protein] dehydratase: fabZ.
(20) trans-Dodec-2-enoyl-[acp] <=> Dodecanoyl-[acyl-carrier protein]. Dodecanoyl-[acyl-carrier protein] + NAD+ <=> trans-Dodec-2-enoyl-[acp] + NADH + H+ (R04724, EC 1.3.1.9). Catalysed by enoyl-[acyl-carrier protein] reductase / trans-2-enoyl-CoA reductase (NAD+): CPA52_04025.
(21) Dodecanoyl-[acyl-carrier protein] + Malonyl-[acyl-carrier protein] <=> 3-Oxotetradecanoyl-[acp]. Dodecanoyl-[acyl-carrier protein] + Malonyl-[acyl-carrier protein] <=> 3-Oxotetradecanoyl-[acp] + CO2 + Acyl-carrier protein (R04726, EC 2.3.1.179, 2.3.1.41). Catalysed by 3-oxoacyl-[acyl-carrier-protein] synthase I: CPA52_11260; 3-oxoacyl-[acyl-carrier-protein] synthase II: fabF.
(22) 3-Oxotetradecanoyl-[acp] <=> (3R)-3-Hydroxytetradecanoyl-[acyl-carrier protein]. (3R)-3-Hydroxytetradecanoyl-[acyl-carrier protein] + NADP+ <=> 3-Oxotetradecanoyl-[acp] + NADPH + H+ (R04566, EC 1.1.1.100). Catalysed by 3-oxoacyl-[acyl-carrier protein] reductase: fabG.
(23) (3R)-3-Hydroxytetradecanoyl-[acyl-carrier protein] <=> trans-Tetradec-2-enoyl-[acp]. (3R)-3-Hydroxytetradecanoyl-[acyl-carrier protein] <=> trans-Tetradec-2-enoyl-[acp] + H2O (R04568, EC 4.2.1.59). Catalysed by 3-hydroxyacyl-[acyl-carrier protein] dehydratase / trans-2-decenoyl-[acyl-carrier protein] isomerase: CPA52_07955; 3-hydroxyacyl-[acyl-carrier-protein] dehydratase: fabZ.
(24) trans-Tetradec-2-enoyl-[acp] <=> Tetradecanoyl-[acp]. Tetradecanoyl-[acp] + NAD+ <=> trans-Tetradec-2-enoyl-[acp] + NADH + H+ (R04966, EC 1.3.1.9). Catalysed by enoyl-[acyl-carrier protein] reductase / trans-2-enoyl-CoA reductase (NAD+): CPA52_04025.
(25) Tetradecanoyl-[acp] + Malonyl-[acyl-carrier protein] <=> 3-Oxohexadecanoyl-[acp]. Tetradecanoyl-[acp] + Malonyl-[acyl-carrier protein] <=> 3-Oxohexadecanoyl-[acp] + CO2 + Acyl-carrier protein (R04968, EC 2.3.1.179, 2.3.1.41). Catalysed by 3-oxoacyl-[acyl-carrier-protein] synthase I: CPA52_11260; 3-oxoacyl-[acyl-carrier-protein] synthase II: fabF.
(26) 3-Oxohexadecanoyl-[acp] <=> (3R)-3-Hydroxypalmitoyl-[acyl-carrier protein]. (3R)-3-Hydroxypalmitoyl-[acyl-carrier protein] + NADP+ <=> 3-Oxohexadecanoyl-[acp] + NADPH + H+ (R04543, EC 1.1.1.100). Catalysed by 3-oxoacyl-[acyl-carrier protein] reductase: fabG.
(27) (3R)-3-Hydroxypalmitoyl-[acyl-carrier protein] <=> trans-Hexadec-2-enoyl-[acp]. (3R)-3-Hydroxypalmitoyl-[acyl-carrier protein] <=> trans-Hexadec-2-enoyl-[acp] + H2O (R04544, EC 4.2.1.59). Catalysed by 3-hydroxyacyl-[acyl-carrier protein] dehydratase / trans-2-decenoyl-[acyl-carrier protein] isomerase: CPA52_07955; 3-hydroxyacyl-[acyl-carrier-protein] dehydratase: fabZ.
(28) trans-Hexadec-2-enoyl-[acp] <=> Hexadecanoyl-[acp]. Hexadecanoyl-[acp] + NAD+ <=> trans-Hexadec-2-enoyl-[acp] + NADH + H+ (R04969, EC 1.3.1.9). Catalysed by enoyl-[acyl-carrier protein] reductase / trans-2-enoyl-CoA reductase (NAD+): CPA52_04025.

beta-Oxidation (module M00087, complete in this genome)
(1) Palmitoyl-CoA <=> trans-Hexadec-2-enoyl-CoA. Palmitoyl-CoA + FAD <=> trans-Hexadec-2-enoyl-CoA + FADH2 (R01279, EC 1.3.99.-). Catalysed by acyl-CoA dehydrogenase: fadE (CPA52_05580), CPA52_05710.
(2) trans-Hexadec-2-enoyl-CoA <=> (S)-3-Hydroxyhexadecanoyl-CoA. (S)-3-Hydroxyhexadecanoyl-CoA <=> trans-Hexadec-2-enoyl-CoA + H2O (R04738, EC 4.2.1.17). Catalysed by 3-hydroxyacyl-CoA dehydrogenase / enoyl-CoA hydratase / 3-hydroxybutyryl-CoA epimerase: CPA52_11195; 3-hydroxyacyl-CoA dehydrogenase / enoyl-CoA hydratase / 3-hydroxybutyryl-CoA epimerase / enoyl-CoA isomerase: CPA52_15970.
(3) (S)-3-Hydroxyhexadecanoyl-CoA <=> 3-Oxopalmitoyl-CoA. (S)-3-Hydroxyhexadecanoyl-CoA + NAD+ <=> 3-Oxopalmitoyl-CoA + NADH + H+ (R04737, EC 1.1.1.35). Catalysed by 3-hydroxyacyl-CoA dehydrogenase / enoyl-CoA hydratase / 3-hydroxybutyryl-CoA epimerase: CPA52_11195; 3-hydroxyacyl-CoA dehydrogenase / enoyl-CoA hydratase / 3-hydroxybutyryl-CoA epimerase / enoyl-CoA isomerase: CPA52_15970.
(4) 3-Oxopalmitoyl-CoA <=> Tetradecanoyl-CoA + Acetyl-CoA. Tetradecanoyl-CoA + Acetyl-CoA <=> CoA + 3-Oxopalmitoyl-CoA (R03991, EC 2.3.1.16). Catalysed by acetyl-CoA acyltransferase: fadI (CPA52_11200), CPA52_15975.
(5) Tetradecanoyl-CoA <=> trans-Tetradec-2-enoyl-CoA. Tetradecanoyl-CoA + FAD <=> trans-Tetradec-2-enoyl-CoA + FADH2 (R03990, EC 1.3.99.-). Catalysed by acyl-CoA dehydrogenase: fadE, CPA52_05710.
(6) trans-Tetradec-2-enoyl-CoA <=> (S)-3-Hydroxytetradecanoyl-CoA. (S)-3-Hydroxytetradecanoyl-CoA <=> trans-Tetradec-2-enoyl-CoA + H2O (R04740, EC 4.2.1.17). Catalysed by 3-hydroxyacyl-CoA dehydrogenase / enoyl-CoA hydratase / 3-hydroxybutyryl-CoA epimerase: CPA52_11195; 3-hydroxyacyl-CoA dehydrogenase / enoyl-CoA hydratase / 3-hydroxybutyryl-CoA epimerase / enoyl-CoA isomerase: CPA52_15970.
(7) (S)-3-Hydroxytetradecanoyl-CoA <=> 3-Oxotetradecanoyl-CoA. (S)-3-Hydroxytetradecanoyl-CoA + NAD+ <=> 3-Oxotetradecanoyl-CoA + NADH (R04739, EC 1.1.1.35). Catalysed by 3-hydroxyacyl-CoA dehydrogenase / enoyl-CoA hydratase / 3-hydroxybutyryl-CoA epimerase: CPA52_11195; 3-hydroxyacyl-CoA dehydrogenase / enoyl-CoA hydratase / 3-hydroxybutyryl-CoA epimerase / enoyl-CoA isomerase: CPA52_15970.
(8) 3-Oxotetradecanoyl-CoA <=> Lauroyl-CoA + Acetyl-CoA. Lauroyl-CoA + Acetyl-CoA <=> CoA + 3-Oxotetradecanoyl-CoA (R03858, EC 2.3.1.16). Catalysed by acetyl-CoA acyltransferase: fadI, CPA52_15975.
(9) Lauroyl-CoA <=> 2-trans-Dodecenoyl-CoA. Lauroyl-CoA + FAD <=> 2-trans-Dodecenoyl-CoA + FADH2 (R03857, EC 1.3.99.-). Catalysed by acyl-CoA dehydrogenase: fadE, CPA52_05710.
(10) 2-trans-Dodecenoyl-CoA <=> (S)-3-Hydroxydodecanoyl-CoA. (S)-3-Hydroxydodecanoyl-CoA <=> 2-trans-Dodecenoyl-CoA + H2O (R04170, EC 4.2.1.17). Catalysed by 3-hydroxyacyl-CoA dehydrogenase / enoyl-CoA hydratase / 3-hydroxybutyryl-CoA epimerase: CPA52_11195; 3-hydroxyacyl-CoA dehydrogenase / enoyl-CoA hydratase / 3-hydroxybutyryl-CoA epimerase / enoyl-CoA isomerase: CPA52_15970.
(11) (S)-3-Hydroxydodecanoyl-CoA <=> 3-Oxododecanoyl-CoA. (S)-3-Hydroxydodecanoyl-CoA + NAD+ <=> 3-Oxododecanoyl-CoA + NADH + H+ (R04741, EC 1.1.1.35). Catalysed by 3-hydroxyacyl-CoA dehydrogenase / enoyl-CoA hydratase / 3-hydroxybutyryl-CoA epimerase: CPA52_11195; 3-hydroxyacyl-CoA dehydrogenase / enoyl-CoA hydratase / 3-hydroxybutyryl-CoA epimerase / enoyl-CoA isomerase: CPA52_15970.
(12) 3-Oxododecanoyl-CoA <=> Decanoyl-CoA + Acetyl-CoA. Decanoyl-CoA + Acetyl-CoA <=> CoA + 3-Oxododecanoyl-CoA (R04742, EC 2.3.1.16). Catalysed by acetyl-CoA acyltransferase: fadI, CPA52_15975.
(13) Decanoyl-CoA <=> trans-Dec-2-enoyl-CoA. Decanoyl-CoA + FAD <=> trans-Dec-2-enoyl-CoA + FADH2 (R04754, EC 1.3.99.-). Catalysed by acyl-CoA dehydrogenase: fadE, CPA52_05710.
(14) trans-Dec-2-enoyl-CoA <=> (S)-Hydroxydecanoyl-CoA. (S)-Hydroxydecanoyl-CoA <=> trans-Dec-2-enoyl-CoA + H2O (R04744, EC 4.2.1.17). Catalysed by 3-hydroxyacyl-CoA dehydrogenase / enoyl-CoA hydratase / 3-hydroxybutyryl-CoA epimerase: CPA52_11195; 3-hydroxyacyl-CoA dehydrogenase / enoyl-CoA hydratase / 3-hydroxybutyryl-CoA epimerase / enoyl-CoA isomerase: CPA52_15970.
(15) (S)-Hydroxydecanoyl-CoA <=> 3-Oxodecanoyl-CoA. Reaction R04743. No gene is listed for this step.
(16) 3-Oxodecanoyl-CoA <=> Octanoyl-CoA + Acetyl-CoA. Octanoyl-CoA + Acetyl-CoA <=> CoA + 3-Oxodecanoyl-CoA (R03778, EC 2.3.1.16). Catalysed by acetyl-CoA acyltransferase: fadI, CPA52_15975.
(17) Octanoyl-CoA <=> trans-Oct-2-enoyl-CoA. Octanoyl-CoA + FAD <=> trans-Oct-2-enoyl-CoA + FADH2 (R03777, EC 1.3.99.-). Catalysed by acyl-CoA dehydrogenase: fadE, CPA52_05710.
(18) trans-Oct-2-enoyl-CoA <=> (S)-3-Hydroxyoctanoyl-CoA. (S)-3-Hydroxyoctanoyl-CoA <=> trans-Oct-2-enoyl-CoA + H2O (R04746, EC 4.2.1.17). Catalysed by 3-hydroxyacyl-CoA dehydrogenase / enoyl-CoA hydratase / 3-hydroxybutyryl-CoA epimerase: CPA52_11195; 3-hydroxyacyl-CoA dehydrogenase / enoyl-CoA hydratase / 3-hydroxybutyryl-CoA epimerase / enoyl-CoA isomerase: CPA52_15970.
(19) (S)-3-Hydroxyoctanoyl-CoA <=> 3-Oxooctanoyl-CoA. (S)-3-Hydroxyoctanoyl-CoA + NAD+ <=> 3-Oxooctanoyl-CoA + NADH + H+ (R04745, EC 1.1.1.35). Catalysed by 3-hydroxyacyl-CoA dehydrogenase / enoyl-CoA hydratase / 3-hydroxybutyryl-CoA epimerase: CPA52_11195; 3-hydroxyacyl-CoA dehydrogenase / enoyl-CoA hydratase / 3-hydroxybutyryl-CoA epimerase / enoyl-CoA isomerase: CPA52_15970.
(20) 3-Oxooctanoyl-CoA <=> Hexanoyl-CoA + Acetyl-CoA. Hexanoyl-CoA + Acetyl-CoA <=> CoA + 3-Oxooctanoyl-CoA (R04747, EC 2.3.1.16). Catalysed by acetyl-CoA acyltransferase: fadI, CPA52_15975.
(21) Hexanoyl-CoA <=> trans-Hex-2-enoyl-CoA. Hexanoyl-CoA + FAD <=> trans-Hex-2-enoyl-CoA + FADH2 (R04751, EC 1.3.99.-). Catalysed by acyl-CoA dehydrogenase: fadE, CPA52_05710.
(22) trans-Hex-2-enoyl-CoA <=> (S)-Hydroxyhexanoyl-CoA. (S)-Hydroxyhexanoyl-CoA <=> trans-Hex-2-enoyl-CoA + H2O (R04749, EC 4.2.1.17). Catalysed by 3-hydroxyacyl-CoA dehydrogenase / enoyl-CoA hydratase / 3-hydroxybutyryl-CoA epimerase: CPA52_11195; 3-hydroxyacyl-CoA dehydrogenase / enoyl-CoA hydratase / 3-hydroxybutyryl-CoA epimerase / enoyl-CoA isomerase: CPA52_15970.
(23) (S)-Hydroxyhexanoyl-CoA <=> 3-Oxohexanoyl-CoA. (S)-Hydroxyhexanoyl-CoA + NAD+ <=> 3-Oxohexanoyl-CoA + NADH + H+ (R04748, EC 1.1.1.35). Catalysed by 3-hydroxyacyl-CoA dehydrogenase / enoyl-CoA hydratase / 3-hydroxybutyryl-CoA epimerase: CPA52_11195; 3-hydroxyacyl-CoA dehydrogenase / enoyl-CoA hydratase / 3-hydroxybutyryl-CoA epimerase / enoyl-CoA isomerase: CPA52_15970.
(24) 3-Oxohexanoyl-CoA <=> Butanoyl-CoA + Acetyl-CoA. Acetyl-CoA + Butanoyl-CoA <=> CoA + 3-Oxohexanoyl-CoA (R01177, EC 2.3.1.16, 2.3.1.9). Catalysed by acetyl-CoA C-acetyltransferase: CPA52_07800, CPA52_08425; acetyl-CoA acyltransferase: fadI, CPA52_15975.
(25) Butanoyl-CoA <=> Crotonoyl-CoA. Butanoyl-CoA + FAD <=> FADH2 + Crotonoyl-CoA (R01175, EC 1.3.99.-). Catalysed by acyl-CoA dehydrogenase: fadE, CPA52_05710.
(26) Crotonoyl-CoA <=> (S)-3-Hydroxybutanoyl-CoA. (S)-3-Hydroxybutanoyl-CoA <=> Crotonoyl-CoA + H2O (R03026, EC 4.2.1.17). Catalysed by 3-hydroxyacyl-CoA dehydrogenase / enoyl-CoA hydratase / 3-hydroxybutyryl-CoA epimerase: CPA52_11195; 3-hydroxyacyl-CoA dehydrogenase / enoyl-CoA hydratase / 3-hydroxybutyryl-CoA epimerase / enoyl-CoA isomerase: CPA52_15970.
(27) (S)-3-Hydroxybutanoyl-CoA <=> Acetoacetyl-CoA. (S)-3-Hydroxybutanoyl-CoA + NAD+ <=> Acetoacetyl-CoA + NADH + H+ (R01975, EC 1.1.1.35). Catalysed by 3-hydroxyacyl-CoA dehydrogenase / enoyl-CoA hydratase / 3-hydroxybutyryl-CoA epimerase: CPA52_11195; 3-hydroxyacyl-CoA dehydrogenase / enoyl-CoA hydratase / 3-hydroxybutyryl-CoA epimerase / enoyl-CoA isomerase: CPA52_15970.
(28) Acetoacetyl-CoA <=> Acetyl-CoA. 2 Acetyl-CoA <=> CoA + Acetoacetyl-CoA (R00238, EC 2.3.1.16, 2.3.1.9). Catalysed by acetyl-CoA C-acetyltransferase: CPA52_07800, CPA52_08425; acetyl-CoA acyltransferase: fadI, CPA52_15975.

Tetrahydrofolate biosynthesis, GTP => THF (module M00126, complete in this genome)
(1) GTP <=> Formamidopyrimidine nucleoside triphosphate. GTP + H2O <=> Formamidopyrimidine nucleoside triphosphate (R00428, EC 3.5.4.16). Catalysed by GTP cyclohydrolase IA: folE (CPA52_00455); GTP cyclohydrolase IB: CPA52_02920.
(2) Formamidopyrimidine nucleoside triphosphate <=> 2,5-Diaminopyrimidine nucleoside triphosphate. Formamidopyrimidine nucleoside triphosphate + H2O <=> 2,5-Diaminopyrimidine nucleoside triphosphate + Formate (R05046, EC 3.5.4.16). Catalysed by GTP cyclohydrolase IA: folE; GTP cyclohydrolase IB: CPA52_02920.
(3) 2,5-Diaminopyrimidine nucleoside triphosphate <=> 2,5-Diamino-6-(5'-triphosphoryl-3',4'-trihydroxy-2'-oxopentyl)-amino-4-oxopyrimidine (R05048, EC 3.5.4.16). Catalysed by GTP cyclohydrolase IA: folE; GTP cyclohydrolase IB: CPA52_02920.
(4) 2,5-Diamino-6-(5'-triphosphoryl-3',4'-trihydroxy-2'-oxopentyl)-amino-4-oxopyrimidine <=> 7,8-Dihydroneopterin 3'-triphosphate. 7,8-Dihydroneopterin 3'-triphosphate + H2O <=> 2,5-Diamino-6-(5'-triphosphoryl-3',4'-trihydroxy-2'-oxopentyl)-amino-4-oxopyrimidine (R04639, EC 3.5.4.16). Catalysed by GTP cyclohydrolase IA: folE; GTP cyclohydrolase IB: CPA52_02920.
(5) 7,8-Dihydroneopterin 3'-triphosphate <=> Dihydroneopterin phosphate. Reaction R04638. No gene is listed for this step.
(6) Dihydroneopterin phosphate <=> 7,8-Dihydroneopterin. Reaction R04621. No gene is listed for this step.
* Alternative to steps 5-6: 7,8-Dihydroneopterin 3'-triphosphate <=> 7,8-Dihydroneopterin. 7,8-Dihydroneopterin 3'-triphosphate + 3 H2O <=> 7,8-Dihydroneopterin + 3 Orthophosphate (R04620, EC 3.1.3.1). Catalysed by alkaline phosphatase: CPA52_00250, CPA52_00255; alkaline phosphatase D: CPA52_06080.
(7) 7,8-Dihydroneopterin <=> 6-(Hydroxymethyl)-7,8-dihydropterin. 7,8-Dihydroneopterin <=> Glycolaldehyde + 6-(Hydroxymethyl)-7,8-dihydropterin (R03504, EC 4.1.2.25). Catalysed by 7,8-dihydroneopterin aldolase/epimerase/oxygenase: folB (CPA52_03685).
(8) 6-(Hydroxymethyl)-7,8-dihydropterin <=> 6-Hydroxymethyl-7,8-dihydropterin diphosphate. ATP + 6-(Hydroxymethyl)-7,8-dihydropterin <=> AMP + 6-Hydroxymethyl-7,8-dihydropterin diphosphate (R03503, EC 2.7.6.3). Catalysed by 2-amino-4-hydroxy-6-hydroxymethyldihydropteridine diphosphokinase: folK (CPA52_03690), folK (CPA52_12700).
(9) From the product of step 7: 6-(Hydroxymethyl)-7,8-dihydropterin <=> Dihydropteroate. 6-(Hydroxymethyl)-7,8-dihydropterin + 4-Aminobenzoate <=> Dihydropteroate + H2O (R03066, EC 2.5.1.15). Catalysed by dihydropteroate synthase: folP (CPA52_04810).
(10) From the product of step 8: 6-Hydroxymethyl-7,8-dihydropterin diphosphate <=> Dihydropteroate. 6-Hydroxymethyl-7,8-dihydropterin diphosphate + 4-Aminobenzoate <=> Diphosphate + Dihydropteroate (R03067, EC 2.5.1.15). Catalysed by dihydropteroate synthase: folP.
(11) Dihydropteroate <=> Dihydrofolate. ATP + Dihydropteroate + L-Glutamate <=> ADP + Orthophosphate + Dihydrofolate (R02237, EC 6.3.2.12, 6.3.2.17). Catalysed by dihydrofolate synthase / folylpolyglutamate synthase: CPA52_04880.
(12) Dihydrofolate <=> Tetrahydrofolate. Tetrahydrofolate + NAD+ <=> Dihydrofolate + NADH + H+ (R00936, EC 1.5.1.3). Catalysed by dihydrofolate reductase: CPA52_02150; dihydromonapterin reductase / dihydrofolate reductase: CPA52_00460. Alternatively: Tetrahydrofolate + NADP+ <=> Dihydrofolate + NADPH + H+ (R00939, EC 1.5.1.3). Catalysed by dihydrofolate reductase: CPA52_02150; dihydromonapterin reductase / dihydrofolate reductase: CPA52_00460.

Pentose phosphate pathway (Pentose phosphate cycle) (module M00004, complete in this genome)
(1) beta-D-Glucose 6-phosphate <=> D-Glucono-1,5-lactone 6-phosphate. beta-D-Glucose 6-phosphate + NADP+ <=> D-Glucono-1,5-lactone 6-phosphate + NADPH + H+ (R02736, EC 1.1.1.363, 1.1.1.49). Catalysed by glucose-6-phosphate 1-dehydrogenase: zwf (CPA52_10110). Alternatively: beta-D-Glucose 6-phosphate + NAD+ <=> D-Glucono-1,5-lactone 6-phosphate + NADH + H+ (R10907, EC 1.1.1.363). Catalysed by glucose-6-phosphate 1-dehydrogenase: zwf.
(2) D-Glucono-1,5-lactone 6-phosphate <=> 6-Phospho-D-gluconate. D-Glucono-1,5-lactone 6-phosphate + H2O <=> 6-Phospho-D-gluconate (R02035, EC 3.1.1.31). Catalysed by 6-phosphogluconolactonase: pgl (CPA52_10105).
(3) 6-Phospho-D-gluconate <=> D-Ribulose 5-phosphate. 6-Phospho-D-gluconate + NADP+ <=> D-Ribulose 5-phosphate + CO2 + NADPH + H+ (R01528, EC 1.1.1.44). Catalysed by 6-phosphogluconate dehydrogenase: CPA52_07550. Alternatively: 6-Phospho-D-gluconate + NAD+ <=> D-Ribulose 5-phosphate + CO2 + NADH + H+ (R10221, EC 1.1.1.343). Catalysed by 6-phosphogluconate dehydrogenase: CPA52_07550.
(4) D-Ribulose 5-phosphate <=> D-Xylulose 5-phosphate (R01529, EC 5.1.3.1). Catalysed by ribulose-phosphate 3-epimerase: CPA52_14305.
(5) From the product of step 3: D-Ribulose 5-phosphate <=> D-Ribose 5-phosphate. D-Ribose 5-phosphate <=> D-Ribulose 5-phosphate (R01056, EC 5.3.1.6). Catalysed by ribose 5-phosphate isomerase A: CPA52_12380.
(6) D-Ribose 5-phosphate + D-Xylulose 5-phosphate <=> Sedoheptulose 7-phosphate + D-Glyceraldehyde 3-phosphate. Sedoheptulose 7-phosphate + D-Glyceraldehyde 3-phosphate <=> D-Ribose 5-phosphate + D-Xylulose 5-phosphate (R01641, EC 2.2.1.1). Catalysed by transketolase: tkt (CPA52_12360).
(7) Sedoheptulose 7-phosphate + D-Glyceraldehyde 3-phosphate <=> D-Erythrose 4-phosphate + D-Fructose 6-phosphate (R08575, EC 2.2.1.2). Catalysed by transaldolase: tal (CPA52_02680).
(8) D-Erythrose 4-phosphate + D-Xylulose 5-phosphate <=> D-Fructose 6-phosphate + D-Glyceraldehyde 3-phosphate. D-Fructose 6-phosphate + D-Glyceraldehyde 3-phosphate <=> D-Erythrose 4-phosphate + D-Xylulose 5-phosphate (R01067, EC 2.2.1.1). Catalysed by transketolase: tkt.
(9) D-Fructose 6-phosphate <=> alpha-D-Glucose 6-phosphate. alpha-D-Glucose 6-phosphate <=> D-Fructose 6-phosphate (R13199, EC 5.3.1.9). Catalysed by glucose-6-phosphate isomerase: CPA52_10115.
(10) alpha-D-Glucose 6-phosphate <=> beta-D-Glucose 6-phosphate (R02739, EC 5.1.3.15, 5.3.1.9). Catalysed by glucose-6-phosphate 1-epimerase: CPA52_00335; glucose-6-phosphate isomerase: CPA52_10115.

Citrate cycle (TCA cycle, Krebs cycle) (module M00009, complete in this genome)
(1) Acetyl-CoA + Oxaloacetate <=> Citrate. Citrate + CoA <=> Acetyl-CoA + H2O + Oxaloacetate (R00351, EC 2.3.3.1, 2.3.3.5). Catalysed by citrate synthase: gltA (CPA52_08725); 2-methylcitrate synthase: CPA52_09505.
(2) Citrate <=> Isocitrate. Citrate <=> cis-Aconitate + H2O (R01325, EC 4.2.1.3). Catalysed by aconitate hydratase: acnA (CPA52_00940); aconitate hydratase 2 / 2-methylisocitrate dehydratase: acnB (CPA52_01080). Then: Isocitrate <=> cis-Aconitate + H2O (R01900, EC 4.2.1.3). Catalysed by aconitate hydratase: acnA; aconitate hydratase 2 / 2-methylisocitrate dehydratase: acnB. Alternatively: Citrate <=> Isocitrate (R01324, EC 4.2.1.3). Catalysed by aconitate hydratase: acnA; aconitate hydratase 2 / 2-methylisocitrate dehydratase: acnB.
(3) Isocitrate <=> 2-Oxoglutarate. Isocitrate + NADP+ <=> Oxalosuccinate + NADPH + H+ (R01899, EC 1.1.1.42). Catalysed by isocitrate dehydrogenase: CPA52_07055, CPA52_09140. Then: Oxalosuccinate <=> 2-Oxoglutarate + CO2 (R00268, EC 1.1.1.42). Catalysed by isocitrate dehydrogenase: CPA52_07055, CPA52_09140. Alternatively: Isocitrate + NADP+ <=> 2-Oxoglutarate + CO2 + NADPH + H+ (R00267, EC 1.1.1.42). Catalysed by isocitrate dehydrogenase: CPA52_07055, CPA52_09140.
(4) 2-Oxoglutarate + Enzyme N6-(lipoyl)lysine => [Dihydrolipoyllysine-residue succinyltransferase] S-succinyldihydrolipoyllysine. 2-Oxoglutarate + Thiamin diphosphate <=> 3-Carboxy-1-hydroxypropyl-ThPP + CO2 (R00621, EC 1.2.4.2). Catalysed by 2-oxoglutarate dehydrogenase E1 component: CPA52_08700. Then: 3-Carboxy-1-hydroxypropyl-ThPP + Enzyme N6-(lipoyl)lysine <=> [Dihydrolipoyllysine-residue succinyltransferase] S-succinyldihydrolipoyllysine + Thiamin diphosphate (R03316, EC 1.2.4.2). Catalysed by 2-oxoglutarate dehydrogenase E1 component: CPA52_08700. Alternatively: 2-Oxoglutarate + Enzyme N6-(lipoyl)lysine <=> [Dihydrolipoyllysine-residue succinyltransferase] S-succinyldihydrolipoyllysine + CO2 (R01700, EC 1.2.4.2). Catalysed by 2-oxoglutarate dehydrogenase E1 component: CPA52_08700.
(5) [Dihydrolipoyllysine-residue succinyltransferase] S-succinyldihydrolipoyllysine => Succinyl-CoA + Enzyme N6-(dihydrolipoyl)lysine. Succinyl-CoA + Enzyme N6-(dihydrolipoyl)lysine <=> CoA + [Dihydrolipoyllysine-residue succinyltransferase] S-succinyldihydrolipoyllysine (R02570, EC 2.3.1.61). Catalysed by 2-oxoglutarate dehydrogenase E2 component (dihydrolipoamide succinyltransferase): CPA52_08695.
(6) Enzyme N6-(dihydrolipoyl)lysine <=> Enzyme N6-(lipoyl)lysine. Enzyme N6-(dihydrolipoyl)lysine + NAD+ <=> Enzyme N6-(lipoyl)lysine + NADH + H+ (R07618, EC 1.8.1.4). Catalysed by dihydrolipoyl dehydrogenase: lpdA (CPA52_02090), CPA52_11905.
(7) Succinyl-CoA <=> Succinate. ATP + Succinate + CoA <=> ADP + Orthophosphate + Succinyl-CoA (R00405, EC 6.2.1.5). Catalysed by succinyl-CoA synthetase alpha subunit: CPA52_08685; succinyl-CoA synthetase beta subunit: CPA52_08690.
(8) Succinate <=> Fumarate. Quinone + Succinate <=> Hydroquinone + Fumarate (R02164, EC 1.3.5.1). Catalysed by succinate dehydrogenase flavoprotein subunit: CPA52_08710; succinate dehydrogenase iron-sulfur subunit: sdhB (CPA52_08705); succinate dehydrogenase cytochrome b subunit: sdhC (CPA52_08720); succinate dehydrogenase membrane anchor subunit: sdhD (CPA52_08715).
(9) Fumarate <=> (S)-Malate. (S)-Malate <=> Fumarate + H2O (R01082, EC 4.2.1.2). Catalysed by fumarate hydratase, class I: CPA52_09980; fumarate hydratase, class II: aspA (CPA52_15780).
(10) (S)-Malate <=> Oxaloacetate. (S)-Malate + NAD+ <=> Oxaloacetate + NADH + H+ (R00342, EC 1.1.1.37). Catalysed by malate dehydrogenase: CPA52_02125.

Valine/isoleucine biosynthesis, pyruvate => valine / 2-oxobutanoate => isoleucine (module M00019, complete in this genome)
(1) Pyruvate <=> (S)-2-Acetolactate. (S)-2-Acetolactate + CO2 <=> 2 Pyruvate (R00226, EC 2.2.1.6). Catalysed by acetolactate synthase I/II/III large subunit: CPA52_14610; acetolactate synthase II small subunit: CPA52_14605.
(2) (S)-2-Acetolactate <=> 3-Hydroxy-3-methyl-2-oxobutanoic acid (R05071, EC 1.1.1.86). Catalysed by ketol-acid reductoisomerase: CPA52_04700.
(3) 3-Hydroxy-3-methyl-2-oxobutanoic acid => (R)-2,3-Dihydroxy-3-methylbutanoate. (R)-2,3-Dihydroxy-3-methylbutanoate + NADP+ <=> 3-Hydroxy-3-methyl-2-oxobutanoic acid + NADPH + H+ (R04440, EC 1.1.1.86). Catalysed by ketol-acid reductoisomerase: CPA52_04700.
* Alternative to steps 2-3: (S)-2-Acetolactate => (R)-2,3-Dihydroxy-3-methylbutanoate. (R)-2,3-Dihydroxy-3-methylbutanoate + NADP+ <=> (S)-2-Acetolactate + NADPH + H+ (R04439, EC 1.1.1.86). Catalysed by ketol-acid reductoisomerase: CPA52_04700.
(4) (R)-2,3-Dihydroxy-3-methylbutanoate <=> 3-Methyl-2-oxobutanoic acid. (R)-2,3-Dihydroxy-3-methylbutanoate <=> 3-Methyl-2-oxobutanoic acid + H2O (R04441, EC 4.2.1.9). Catalysed by dihydroxy-acid dehydratase: CPA52_14600.
(5) 3-Methyl-2-oxobutanoic acid <=> L-Valine. L-Valine + 2-Oxoglutarate <=> 3-Methyl-2-oxobutanoic acid + L-Glutamate (R01214, EC 2.6.1.42). Catalysed by branched-chain amino acid aminotransferase: CPA52_06855.
(6) New starting compound: 2-Oxobutanoate <=> (S)-2-Aceto-2-hydroxybutanoate. Pyruvate + 2-Oxobutanoate <=> (S)-2-Aceto-2-hydroxybutanoate + CO2 (R08648, EC 2.2.1.6). Catalysed by acetolactate synthase I/II/III large subunit: CPA52_14610; acetolactate synthase II small subunit: CPA52_14605.
(7) (S)-2-Aceto-2-hydroxybutanoate <=> (R)-3-Hydroxy-3-methyl-2-oxopentanoate (R05069, EC 1.1.1.86). Catalysed by ketol-acid reductoisomerase: CPA52_04700.
(8) (R)-3-Hydroxy-3-methyl-2-oxopentanoate => (R)-2,3-Dihydroxy-3-methylpentanoate. (R)-2,3-Dihydroxy-3-methylpentanoate + NADP+ <=> (R)-3-Hydroxy-3-methyl-2-oxopentanoate + NADPH + H+ (R05068, EC 1.1.1.86). Catalysed by ketol-acid reductoisomerase: CPA52_04700.
(9) (R)-2,3-Dihydroxy-3-methylpentanoate <=> (S)-3-Methyl-2-oxopentanoic acid. (R)-2,3-Dihydroxy-3-methylpentanoate <=> (S)-3-Methyl-2-oxopentanoic acid + H2O (R05070, EC 4.2.1.9). Catalysed by dihydroxy-acid dehydratase: CPA52_14600.
